Terpenoid backbone biosynthesis in Cronobacter sakazakii
Subsystem of KBase model GCF_000982825.1, a genome-scale metabolic model of Cronobacter sakazakii. It holds 13 reactions and 10 genes.
The model file names no subsystems; reactions are grouped by the subsystem or pathway that their identifiers have in BiGG, VMH, KEGG or MetaCyc, so a group may be only a fragment of its pathway.

1. dimethyallyl diphosphate:NADP+ oxidoreductase (rxn04996_c0), EC 1.17.1.2
   NADPH + H+ + 1-Hydroxy-2-methyl-2-butenyl 4-diphosphate => H2O + NADP + DMAPP  (cytosol)
   Genes: CSK29544_RS01190
   KEGG R07219

2. Isopentenyl-diphosphate delta3-delta2-isomerase (rxn00830_c0), EC 5.3.3.2
   Isopentenyldiphosphate <=> DMAPP  (cytosol)
   Genes: CSK29544_RS07945
   KEGG R01123

3. Dimethylallyl-diphosphate:isopentenyl-diphosphate (rxn01213_c0), EC 2.5.1.1
   Isopentenyldiphosphate + DMAPP => PPi + H+ + Geranyldiphosphate  (cytosol)
   Genes: CSK29544_RS02655 and CSK29544_RS20425 and CSK29544_RS07950
   KEGG R01658

4. Geranyl-diphosphate:isopentenyl-diphosphate geranyltrans-transferase (rxn01466_c0), EC 2.5.1.10
   Isopentenyldiphosphate + Geranyldiphosphate => PPi + H+ + Farnesyldiphosphate  (cytosol)
   Genes: CSK29544_RS20425 and CSK29544_RS02655 and CSK29544_RS07950
   KEGG R02003

5. trans,trans-Farnesyl-diphosphate:isopentenyl-diphosphate farnesyltranstransferase (rxn01486_c0), EC 2.5.1.29
   Isopentenyldiphosphate + Farnesyldiphosphate => PPi + H+ + Geranylgeranyl diphosphate  (cytosol)
   Genes: CSK29544_RS02655 or CSK29544_RS07950
   KEGG R02061

6. Undecaprenyl diphosphate synthase (rxn09345_c0), EC 2.5.1.31
   8 Isopentenyldiphosphate + Farnesyldiphosphate <=> 8 PPi + 8 H+ + Bactoprenyl diphosphate  (cytosol)
   Genes: CSK29544_RS00480

7. 1-Deoxy-D-xylulose-5-phosphate isomeroreductase (rxn03958_c0), EC 1.1.1.267
   NADP + 2-C-methyl-D-erythritol4-phosphate <=> NADPH + H+ + 1-deoxy-D-xylulose5-phosphate  (cytosol)
   Genes: CSK29544_RS00485
   KEGG R05688

8. 1-hydroxy-2-methyl-2-(E)-butenyl 4-diphosphate reductase (dmpp) (rxn08352_c0), EC 1.17.1.2
   NADH + H+ + 1-Hydroxy-2-methyl-2-butenyl 4-diphosphate => H2O + NAD + DMAPP  (cytosol)
   Genes: CSK29544_RS01190
   KEGG R08210

9. isopentenyl-diphosphate:NAD+ oxidoreductase (rxn08756_c0), EC 1.17.1.2
   NADH + H+ + 1-Hydroxy-2-methyl-2-butenyl 4-diphosphate => H2O + NAD + Isopentenyldiphosphate  (cytosol)
   Genes: CSK29544_RS01190
   KEGG R08209

10. CTP: 2-C-Methyl-D-erythritol 4-phosphate cytidylyltransferase (rxn03907_c0), EC 2.7.7.60
   CTP + 2-C-methyl-D-erythritol4-phosphate <=> PPi + 4--cytidine5-diphospho-2-C-methyl-D-erythritol  (cytosol)
   Genes: CSK29544_RS08870
   KEGG R05633

11. ATP:4-(Cytidine 5'-diphospho)-2-C-methyl-D-erythritol 2-phosphotransferase (rxn03908_c0), EC 2.7.1.148
   ATP + 4--cytidine5-diphospho-2-C-methyl-D-erythritol <=> ADP + H+ + 2-phospho-4--cytidine5-diphospho-2-C-methyl-D-erythritol  (cytosol)
   Genes: CSK29544_RS13790
   KEGG R05634

12. 2-Phospho-4-(cytidine 5'-diphospho)-2-C-methyl-D-erythritol CMP-lyase (cyclizing) (rxn03910_c0), EC 4.6.1.12
   2-phospho-4--cytidine5-diphospho-2-C-methyl-D-erythritol <=> CMP + 2-C-methyl-D-erythritol2-4-cyclodiphosphate  (cytosol)
   Genes: CSK29544_RS08875
   KEGG R05637

13. isopentenyl-diphosphate:NAD(P)+ oxidoreductase (rxn04113_c0), EC 1.17.1.2
   NADPH + H+ + 1-Hydroxy-2-methyl-2-butenyl 4-diphosphate => H2O + NADP + Isopentenyldiphosphate  (cytosol)
   Genes: CSK29544_RS01190
   KEGG R05884

Genes: CSK29544_RS01190, CSK29544_RS02655, CSK29544_RS07950, CSK29544_RS00485, CSK29544_RS07945, CSK29544_RS08875, CSK29544_RS13790, CSK29544_RS08870, CSK29544_RS20425, CSK29544_RS00480